# 2-Acyl-sn-glycero-3-phosphoethanolamine (N-C16:0) metabolism (SMP0710397)

Organism: Hydrogenobacter thermophilus TK-6
Category: Metabolite Pathway / Metabolic
Propagated by homology from SMP0653518

## Description
The metabolism of 1-Acyl-sn-glycero-3-phosphoethanolamine compounds represents a tightly coordinated sequence of biosynthetic and degradative processes that connect lipid metabolism with central carbon pathways such as glycolysis. The pathway typically begins with the formation of glycerol 3-phosphate, generated through the NADPH-dependent reduction of dihydroxyacetone phosphate (DHAP) by glycerol-3-phosphate dehydrogenase, linking the lipid pathway to glycolytic intermediates. This glycerol 3-phosphate then serves as a foundational scaffold for phospholipid biosynthesis. In the first acylation step, glycerol-3-phosphate acyltransferase transfers an acyl group from a corresponding acyl-CoA (such as lauroyl-, myristoyl-, or palmitoyl-CoA) to the sn-1 position, producing a lysophosphatidic acid (LysoPA) species. A second acyl chain, typically unsaturated, is added at the sn-2 position by 1-acylglycerol-3-phosphate O-acyltransferase, forming a fully acylated phosphatidic acid (PA). This PA is then activated by CDP-diglyceride synthetase using cytidine triphosphate (CTP) to yield CDP-diacylglycerol (CDP-DG), a key intermediate in the biosynthesis of phospholipids. Through the action of phosphatidylserine synthase, L-serine is incorporated to form phosphatidylserine (PS), which is subsequently decarboxylated by phosphatidylserine decarboxylase to produce phosphatidylethanolamine (PE). This PE can then undergo N-acylation of its ethanolamine headgroup, catalyzed by phospholipase A1, which transfers an additional acyl group (often saturated) from an acyl-CoA to form 1-Acyl-sn-glycero-3-phosphoethanolamine (N-acyl-PE). At this point, the N-acyl-PE molecule may function as a membrane-associated signaling or structural lipid. However, it can also be routed back into central metabolism. Glycerophosphoryl diester phosphodiesterase hydrolyzes the compound to yield 1-acyl-sn-glycerol 3-phosphate, ethanolamine, and a proton. The liberated ethanolamine is further catabolized by ethanolamine ammonia-lyase, which converts it into acetaldehyde and ammonia. Acetaldehyde is then oxidized by acetaldehyde dehydrogenase in the presence of NAD⁺ and Coenzyme A to form acetyl-CoA, a core metabolic intermediate that feeds directly into the TCA cycle or glycolysis via the acetyl-CoA.